N10-formyl-tetrahydrofolate biosynthesis in Blautia obeum ATCC 29174
Subsystem of Generated by homology with MetaCyc database (JunGeng/Microbiota-D3), a genome-scale metabolic model of Blautia obeum ATCC 29174. It holds 5 reactions and 6 genes.

reaction | equation | compartment | EC | gene rule | PMID
5,10-methylenetetrahydrofolate reductase;methylene tetrahydrofolate reductase | (-)CH2H4folate + NADH + H+ → 5-METHYL-THF-GLU-N + NAD+ | system | 1.5.1.20 | NQ503_RS05040 [WP_005426829.1] or NQ503_RS14660 [WP_005428196.1] | -
cob(I)alamin-dependent methionine synthase | 5-METHYL-THF-GLU-N + L-homocysteine → L-methionine + H4PteGlun | system | 2.1.1.13 | NQ503_RS10780 [WP_005422212.1] | -
dTMP synthase;thymidylate synthase;5,10-methylenetetrahydrofolate:dUMP C-methyltransferase | dUMP + (-)CH2H4folate → DIHYDROFOLATE-GLU-N + dTMP | system | 2.1.1.45 | thyA [WP_005427259.1] | -
NADP-dependent methylene tetrahydrofolate dehydrogenase;NADP+-dependent methylenetetrahydrofolate dehydrogenase;NADP-dependent methylenetetrahydrofolate dehydrogenase;5,10-methylenetetrahydrofolate:NADP+ oxidoreductase | (-)CH2H4folate + NADP+ ⇌ 5-10-METHENYL-THF-GLU-N + NADPH | system | 1.5.1.5 | NQ503_RS07635 [WP_005423502.1] | -
methenyl tetrahydrofolate cyclohydrolase;methenyltetrahydrofolate cyclohydrolase;5,10-methenyltetrahydrofolate 5-hydrolase (decyclizing);5,10-methenyl-tetrahydropteroyl-[gamma-Glu] 5-hydrolase (decyclizing) | 5-10-METHENYL-THF-GLU-N + H2O ⇌ FORMYL-THF-GLU-N + H+ | system | 3.5.4.9 | NQ503_RS07635 [WP_005423502.1] or NQ503_RS07630 [WP_044925212.1] | -

Genes: NQ503_RS10780, NQ503_RS05040, NQ503_RS14660, thyA, NQ503_RS07635, NQ503_RS07630